mmc1iAF (jimkell/mostSandbox): Nucleosides and Nucleotides
Organism: an organism or community that the file does not name
143 reactions and 63 genes.

reaction | equation | compartment | EC | gene rule | PMID
NCAIR synthetase and NCAIR mutase | ATP_C10H13N5O13P3 + HCO3 + Aminoimidazole ribotide => ADP_C10H13N5O10P2 + Orthophosphate_HO4P + H+_H + 1 (5 Phospho D ribosyl) 5 amino 4 imidazolecarboxylate | cytosol | - | MUY_00736 and MUY_00737 | -
1-(5-Phosphoribosyl)-5-amino-4-carboxyimidazole:L-aspartate ligase | ATP_C10H13N5O13P3 + L Aspartate + 1 (5 Phospho D ribosyl) 5 amino 4 imidazolecarboxylate => ADP_C10H13N5O10P2 + Orthophosphate_HO4P + 2 H+_H + 1 (5 Phosphoribosyl) 4 (N succinocarboxamide) 5 aminoimidazole | cytosol | 6.3.2.6 | MUY_00739 | -
1-(5'-Phosphoribosyl)-5-amino-4-(N-succinocarboxamide)-imidazole | 1 (5 Phosphoribosyl) 4 (N succinocarboxamide) 5 aminoimidazole <=> Fumarate_C4H2O4 + 1 (5' Phosphoribosyl) 5 amino 4 imidazolecarboxamide | cytosol | 4.3.2.2 | MUY_00738 | -
10-Formyltetrahydrofolate:5'-phosphoribosyl-5-amino-4- | 10 Formyltetrahydrofolate + 1 (5' Phosphoribosyl) 5 amino 4 imidazolecarboxamide <=> Tetrahydrofolate_C19H21N7O6 + 1 (5' Phosphoribosyl) 5 formamido 4 imidazolecarboxamide | cytosol | 2.1.2.3 | MUY_00746 | -
IMP 1,2-hydrolase (decyclizing) | H2O_H2O + IMP_C10H12N4O8P <=> 1 (5' Phosphoribosyl) 5 formamido 4 imidazolecarboxamide | cytosol | 3.5.4.10 | MUY_00746 | -
5,10-methylenetetrahydrofolate,FADH2:dUMP C-methyltransferase | 5,10 Methylenetetrahydrofolate + dUMP_C9H12N2O8P + FADH2_C27H33N9O15P2 <=> FAD_C27H31N9O15P2 + Tetrahydrofolate_C19H21N7O6 + dTMP_C10H14N2O8P | cytosol | 2.1.1.148 | - | -
ATP:dTMP phosphotransferase | ATP_C10H13N5O13P3 + dTMP_C10H14N2O8P <=> ADP_C10H13N5O10P2 + dTDP_C10H14N2O11P2 | cytosol | 2.7.4.9 | MUY_00033 | -
ATP:CMP phosphotransferase | ATP_C10H13N5O13P3 + CMP_C9H13N3O8P <=> ADP_C10H13N5O10P2 + CDP_C9H13N3O11P2 | cytosol | 2.7.4.14 | MUY_02497 | -
ATP:deoxyguanosine 5'-phosphotransferase | ATP_C10H13N5O13P3 + Deoxyguanosine_C10H13N5O4 <=> ADP_C10H13N5O10P2 + dGMP_C10H13N5O7P | cytosol | 2.7.1.113 | (MUY_00019) or (MUY_00020) | -
ATP:nucleoside-diphosphate phosphatransferase | ATP_C10H13N5O13P3 + IDP_C10H12N4O11P2 <=> ADP_C10H13N5O10P2 + ITP_C10H12N4O14P3 | cytosol | 2.7.4.6 | MUY_02478 | -
ATP:nucleoside-diphosphate phosphatransferase | ATP_C10H13N5O13P3 + dUDP_C9H12N2O11P2 <=> ADP_C10H13N5O10P2 + dUTP_C9H12N2O14P3 | cytosol | 2.7.4.6 | MUY_02478 | -
ATP:deoxyuridine 5'-phosphotransferase | ATP_C10H13N5O13P3 + Deoxyuridine_C9H12N2O5 <=> ADP_C10H13N5O10P2 + dUMP_C9H12N2O8P | cytosol | 2.7.1.21 | MUY_04089 | -
ATP:nucleoside-diphosphate phosphatransferase | ATP_C10H13N5O13P3 + UDP_C9H12N2O12P2 <=> ADP_C10H13N5O10P2 + UTP_C9H12N2O15P3 | cytosol | 2.7.4.6 | MUY_02478 | -
ATP:AMP phosphotransferase | ATP_C10H13N5O13P3 + AMP_C10H13N5O7P <=> 2 ADP_C10H13N5O10P2 | cytosol | 2.7.4.3 | MUY_00143 | -
ATP:nucleoside-diphosphate phosphatransferase | ATP_C10H13N5O13P3 + dADP_C10H13N5O9P2 <=> ADP_C10H13N5O10P2 + dATP_C10H13N5O12P3 | cytosol | 2.7.4.6 | MUY_02478 | -
ATP:deoxyadenosine 5'-phosphotransferase | ATP_C10H13N5O13P3 + Deoxyadenosine_C10H13N5O3 <=> ADP_C10H13N5O10P2 + dAMP_C10H13N5O6P | cytosol | 2.7.1.76 | (MUY_00019) or (MUY_00020) | -
ATP:nucleoside-diphosphate phosphatransferase | ATP_C10H13N5O13P3 + CDP_C9H13N3O11P2 <=> ADP_C10H13N5O10P2 + CTP_C9H13N3O14P3 | cytosol | 2.7.4.6 | MUY_02478 | -
ATP:nucleoside-diphosphate phosphatransferase | ATP_C10H13N5O13P3 + dTDP_C10H14N2O11P2 <=> ADP_C10H13N5O10P2 + dTTP_C10H14N2O14P3 | cytosol | 2.7.4.6 | MUY_02478 | -
ATP:nucleoside-phosphate phosphotransferase | ATP_C10H13N5O13P3 + UMP_C9H12N2O9P <=> ADP_C10H13N5O10P2 + UDP_C9H12N2O12P2 | cytosol | 2.7.4.4 | MUY_01883 | -
ATP:thymidine 5'-phosphotransferase | ATP_C10H13N5O13P3 + Thymidine_C10H14N2O5 <=> ADP_C10H13N5O10P2 + dTMP_C10H14N2O8P | cytosol | 2.7.1.21 | MUY_04089 | -
Ribonucleotide reductase: ADP | ADP_C10H13N5O10P2 + trdrd_C6H9NO2R2S2 => H2O_H2O + dADP_C10H13N5O9P2 + trdox_C6H7NO2R2S2 | cytosol | 1.17.4.1 | MUY_01983 and MUY_01984 and MUY_01985 | -
guanylate kinase (GMP:dATP) | dATP_C10H13N5O12P3 + GMP_C10H13N5O8P <=> GDP_C10H13N5O11P2 + dADP_C10H13N5O9P2 | cytosol | 2.7.4.8 | MUY_01799 | -
dATP:cytidine 5'-phosphotransferase | dATP_C10H13N5O12P3 + Cytidine_C9H13N3O5 <=> CMP_C9H13N3O8P + dADP_C10H13N5O9P2 | cytosol | 2.7.1.48 | MUY_02998 | -
GTP:cytidine 5'-phosphotransferase | GTP_C10H13N5O14P3 + Cytidine_C9H13N3O5 <=> GDP_C10H13N5O11P2 + CMP_C9H13N3O8P | cytosol | 2.7.1.48 | MUY_02998 | -
dUTP:cytidine 5'-phosphotransferase | dUTP_C9H12N2O14P3 + Cytidine_C9H13N3O5 <=> CMP_C9H13N3O8P + dUDP_C9H12N2O11P2 | cytosol | 2.7.1.48 | MUY_02998 | -
UTP:cytidine 5'-phosphotransferase | UTP_C9H12N2O15P3 + Cytidine_C9H13N3O5 <=> UDP_C9H12N2O12P2 + CMP_C9H13N3O8P | cytosol | 2.7.1.48 | MUY_02998 | -
ATP:cytidine 5'-phosphotransferase | ATP_C10H13N5O13P3 + Cytidine_C9H13N3O5 <=> ADP_C10H13N5O10P2 + CMP_C9H13N3O8P | cytosol | 2.7.1.48 | MUY_02998 | -
ATP:uridine 5'-phosphotransferase | ATP_C10H13N5O13P3 + Uridine_C9H12N2O6 <=> ADP_C10H13N5O10P2 + UMP_C9H12N2O9P | cytosol | 2.7.1.48 | MUY_02998 | -
ATP:nucleoside-diphosphate phosphatransferase | ATP_C10H13N5O13P3 + dCDP_C9H13N3O10P2 <=> ADP_C10H13N5O10P2 + dCTP_C9H13N3O13P3 | cytosol | 2.7.4.6 | MUY_02478 | -
ATP:CMP phosphotransferase | ATP_C10H13N5O13P3 + dCMP_C9H13N3O7P <=> ADP_C10H13N5O10P2 + dCDP_C9H13N3O10P2 | cytosol | 2.7.4.14 | MUY_02497 | -
ATP:AMP phosphotransferase | ATP_C10H13N5O13P3 + dAMP_C10H13N5O6P <=> ADP_C10H13N5O10P2 + dADP_C10H13N5O9P2 | cytosol | 2.7.4.3 | MUY_00143 | -
ATP:(d)GMP phosphotransferase | ATP_C10H13N5O13P3 + dGMP_C10H13N5O7P <=> ADP_C10H13N5O10P2 + dGDP_C10H13N5O10P2 | cytosol | 2.7.4.8 | MUY_01799 | -
UTP:ammonia ligase(ADP-forming) | ATP_C10H13N5O13P3 + NH3_H4N + UTP_C9H12N2O15P3 <=> ADP_C10H13N5O10P2 + Orthophosphate_HO4P + CTP_C9H13N3O14P3 + 2 H+_H | cytosol | 6.3.4.2 | MUY_04100 | -
ATP:(d)GMP phosphotransferase | ATP_C10H13N5O13P3 + GMP_C10H13N5O8P <=> ADP_C10H13N5O10P2 + GDP_C10H13N5O11P2 | cytosol | 2.7.4.8 | MUY_01799 | -
ATP:nucleoside-diphosphate phosphatransferase | ATP_C10H13N5O13P3 + dGDP_C10H13N5O10P2 <=> ADP_C10H13N5O10P2 + dGTP_C10H13N5O13P3 | cytosol | 2.7.4.6 | MUY_02478 | -
ATP:nucleoside-diphosphate phosphatransferase | ATP_C10H13N5O13P3 + GDP_C10H13N5O11P2 <=> ADP_C10H13N5O10P2 + GTP_C10H13N5O14P3 | cytosol | 2.7.4.6 | MUY_02478 | -
ATP:dTMP phosphotransferase | ATP_C10H13N5O13P3 + dUMP_C9H12N2O8P <=> ADP_C10H13N5O10P2 + dUDP_C9H12N2O11P2 | cytosol | 2.7.4.4 | MUY_00033 | -
dUTP:uridine 5'-phosphotransferase | Uridine_C9H12N2O6 + dUTP_C9H12N2O14P3 <=> UMP_C9H12N2O9P + dUDP_C9H12N2O11P2 | cytosol | 2.7.1.48 | MUY_02998 | -
dCTP:uridine 5'-phosphotransferase | Uridine_C9H12N2O6 + dCTP_C9H13N3O13P3 <=> UMP_C9H12N2O9P + dCDP_C9H13N3O10P2 | cytosol | 2.7.1.48 | MUY_02998 | -
dCTP:cytidine 5'-phosphotransferase | dCTP_C9H13N3O13P3 + Cytidine_C9H13N3O5 <=> CMP_C9H13N3O8P + dCDP_C9H13N3O10P2 | cytosol | 2.7.1.48 | MUY_02998 | -
dTTP:cytidine 5'-phosphotransferase | dTTP_C10H14N2O14P3 + Cytidine_C9H13N3O5 <=> CMP_C9H13N3O8P + dTDP_C10H14N2O11P2 | cytosol | 2.7.1.48 | MUY_02998 | -
ITP:cytidine 5'-phosphotransferase | ITP_C10H12N4O14P3 + Cytidine_C9H13N3O5 <=> CMP_C9H13N3O8P + IDP_C10H12N4O11P2 | cytosol | 2.7.1.48 | MUY_02998 | -
dGTP:cytidine 5'-phosphotransferase | dGTP_C10H13N5O13P3 + Cytidine_C9H13N3O5 <=> CMP_C9H13N3O8P + dGDP_C10H13N5O10P2 | cytosol | 2.7.1.48 | MUY_02998 | -
Cytidine-5'-monophosphate phosphohydrolase | H2O_H2O + CMP_C9H13N3O8P => Orthophosphate_HO4P + H+_H + Cytidine_C9H13N3O5 | cytosol | 3.1.3.5 | (MUY_00857) or (MUY_00200) | -
cytidine_deaminase | Cytidine_C9H13N3O5 + H+_H + H2O_H2O => NH3_H4N + Uridine_C9H12N2O6 | cytosol | 3.5.4.5 | MUY_02308 | -
Ureidoglycine aminohydrolase | H2O_H2O + Ureidoglycine_C3H7N3O3 <=> NH3_H4N + ( ) Ureidoglycolate | cytosol | 3.5.3.9 | MUY_03557 | -
Xanthosine-5'-phosphate:ammonia ligase (AMP-forming) | ATP_C10H13N5O13P3 + NH3_H4N + Xanthosine 5' phosphate <=> Pyrophosphate_H2O7P2 + AMP_C10H13N5O7P + H+_H + GMP_C10H13N5O8P | cytosol | 6.3.4.1 | - | -
N6-(1,2-Dicarboxyethyl)AMP AMP-lyase | N6 (1,2 Dicarboxyethyl) AMP <=> AMP_C10H13N5O7P + Fumarate_C4H2O4 | cytosol | 4.3.2.2 | MUY_00738 | -
ATP:GTP 3'-pyrophosphotransferase | ATP_C10H13N5O13P3 + GTP_C10H13N5O14P3 <=> AMP_C10H13N5O7P + Guanosine_3'_diphosphate 5'_triphosphate_C10H13N5O20P5 | cytosol | 2.7.6.5 | (MUY_01318) or (MUY_03024) | -
Adenosine 5'-monophosphate phosphohydrolase | H2O_H2O + AMP_C10H13N5O7P => Orthophosphate_HO4P + H+_H + Adenosine_C10H13N5O4 | cytosol | 3.1.3.5 | (MUY_00857) or (MUY_00200) | -
Adenosine:orthophosphate ribosyltransferase | Orthophosphate_HO4P + H+_H + Adenosine_C10H13N5O4 <=> Adenine_C5H5N5 + alpha D Ribose 1 phosphate | cytosol | 2.4.2.1 | (MUY_02564) or (MUY_02342) | -
Adenine aminohydrolase | H2O_H2O + H+_H + Adenine_C5H5N5 => NH3_H4N + Hypoxanthine_C5H4N4O | cytosol | 3.5.4.2 | (MUY_01672) or (MUY_00754) | -
Deoxyinosine:orthophosphate ribosyltransferase | Orthophosphate_HO4P + H+_H + Deoxyinosine_C10H12N4O4 <=> Hypoxanthine_C5H4N4O + 2 Deoxy D ribose 1 phosphate | cytosol | 2.4.2.1 | (MUY_02564) or (MUY_02342) | -
Deoxyguanosine:orthophosphate ribosyltransferase | Guanine_C5H5N5O + 2 Deoxy D ribose 1 phosphate => Orthophosphate_HO4P + H+_H + Deoxyguanosine_C10H13N5O4 | cytosol | 2.4.2.1 | (MUY_02564) or (MUY_02342) | -
dGTP triphosphohydrolase | H2O_H2O + dGTP_C10H13N5O13P3 <=> H+_H + Deoxyguanosine_C10H13N5O4 + Triphosphate_HO10P3 | cytosol | 3.1.5.1 | (MUY_04122) or (MUY_03847) | -
Deoxycytidine aminohydrolase | H2O_H2O + H+_H + Deoxycytidine_C9H13N3O4 => NH3_H4N + Deoxyuridine_C9H12N2O5 | cytosol | 3.5.4.5 | MUY_02794 | -
deoxyuridine:orthophosphate 2-deoxy-D-ribosyltransferase | Orthophosphate_HO4P + H+_H + Deoxyuridine_C9H12N2O5 <=> Uracil_C4H4N2O2 + 2 Deoxy D ribose 1 phosphate | cytosol | 2.4.2.1 | (MUY_02564) or (MUY_02342) | -
Deoxyadenosine:orthophosphate ribosyltransferase | Orthophosphate_HO4P + H+_H + Deoxyadenosine_C10H13N5O3 <=> Adenine_C5H5N5 + 2 Deoxy D ribose 1 phosphate | cytosol | 2.4.2.1 | (MUY_02564) or (MUY_02342) | -
AMP:pyrophosphate phosphoribosyltransferase | 5 Phospho alpha D ribose 1 diphosphate + Adenine_C5H5N5 => Pyrophosphate_H2O7P2 + AMP_C10H13N5O7P | cytosol | 2.4.2.7 | MUY_03025 | -
AMP_nucleosidase | AMP_C10H13N5O7P + H2O_H2O => Adenine_C5H5N5 + D Ribose 5 phosphate | cytosol | 3.2.2.4 | - | -
Uridine:orthophosphate ribosyltransferase | Orthophosphate_HO4P + H+_H + Uridine_C9H12N2O6 <=> Uracil_C4H4N2O2 + alpha D Ribose 1 phosphate | cytosol | 2.4.2.3 | MUY_04373 | -
inosine:orthophosphate ribosyltransferase | Orthophosphate_HO4P + H+_H + Inosine_C10H12N4O5 <=> Hypoxanthine_C5H4N4O + alpha D Ribose 1 phosphate | cytosol | 2.4.2.1 | (MUY_02564) or (MUY_02342) | -
IMP:pyrophosphate phosphoribosyltransferase | 5 Phospho alpha D ribose 1 diphosphate + Hypoxanthine_C5H4N4O => Pyrophosphate_H2O7P2 + IMP_C10H12N4O8P | cytosol | 2.4.2.8 | MUY_00074 | -
IMP:NAD+ oxidoreductase | H2O_H2O + NAD+_C21H26N7O14P2 + IMP_C10H12N4O8P <=> NADH_C21H27N7O14P2 + H+_H + Xanthosine 5' phosphate | cytosol | 1.1.1.205 | MUY_00010 | -
Allantoin amidohydrolase | H2O_H2O + (S)(+) Allantoin <=> H+_H + Allantoate_C4H7N4O4 | cytosol | 3.5.2.5 | MUY_01174 | -
allantoate amidinohydrolase (decarboxylating) | H2O_H2O + 2 H+_H + Allantoate_C4H7N4O4 => CO2_CO2 + NH3_H4N + Ureidoglycine_C3H7N3O3 | cytosol | 3.5.3.9 | MUY_03557 | -
NADH:guanosine-5'-phosphate oxidoreductase(deaminating) | NADPH_C21H27N7O17P3 + 2 H+_H + GMP_C10H13N5O8P => NADP+_C21H26N7O17P3 + NH3_H4N + IMP_C10H12N4O8P | cytosol | 1.7.1.7 | MUY_01257 | -
IMP:L-aspartate ligase (GDP-forming) | GTP_C10H13N5O14P3 + L Aspartate + IMP_C10H12N4O8P => Orthophosphate_HO4P + GDP_C10H13N5O11P2 + 2 H+_H + N6 (1,2 Dicarboxyethyl) AMP | cytosol | 6.3.4.4 | MUY_04474 | -
Ribonucleotide reductase: GDP | GDP_C10H13N5O11P2 + trdrd_C6H9NO2R2S2 => H2O_H2O + dGDP_C10H13N5O10P2 + trdox_C6H7NO2R2S2 | cytosol | 1.17.4.1 | MUY_01983 and MUY_01984 and MUY_01985 | -
dGTP:uridine 5'-phosphotransferase | dGTP_C10H13N5O13P3 + Uridine_C9H12N2O6 <=> UMP_C9H12N2O9P + dGDP_C10H13N5O10P2 | cytosol | 2.7.1.48 | MUY_02998 | -
NAD kinase (dGTP) | NAD+_C21H26N7O14P2 + dGTP_C10H13N5O13P3 <=> NADP+_C21H26N7O17P3 + dGDP_C10H13N5O10P2 | cytosol | 2.7.1.23 | MUY_01319 | -
TRDR | NADPH_C21H27N7O17P3 + H+_H + trdox_C6H7NO2R2S2 <=> NADP+_C21H26N7O17P3 + trdrd_C6H9NO2R2S2 | cytosol | 1.8.1.9 | MUY_03515 and MUY_03862 | -
2'-Deoxycytidine diphosphate:oxidized-thioredoxin 2'-oxidoreductase | CDP_C9H13N3O11P2 + trdrd_C6H9NO2R2S2 => H2O_H2O + dCDP_C9H13N3O10P2 + trdox_C6H7NO2R2S2 | cytosol | 1.17.4.1 | MUY_01983 and MUY_01984 and MUY_01985 | -
5'-Phosphoribosylformylglycinamide:L-glutamine amido-ligase | H2O_H2O + ATP_C10H13N5O13P3 + L Glutamine + 5' Phosphoribosyl N formylglycinamide => ADP_C10H13N5O10P2 + Orthophosphate_HO4P + L Glutamate + H+_H + 2 (Formamido) N1 (5' phosphoribosyl)acetamidine | cytosol | 6.3.5.3 | MUY_00740 and MUY_00741 and MUY_00742 | -
Orotidine-5'-phosphate carboxy-lyase | H+_H + Orotidine 5' phosphate => CO2_CO2 + UMP_C9H12N2O9P | cytosol | 4.1.1.23 | MUY_01785 | -
Uridine 5'-monophosphate phosphohydrolase | H2O_H2O + UMP_C9H12N2O9P => Orthophosphate_HO4P + H+_H + Uridine_C9H12N2O6 | cytosol | 3.1.3.5 | (MUY_00857) or (MUY_00200) | -
Purine nucleoside:orthophosphate ribosyltransferase | Orthophosphate_HO4P + H+_H + Nebularine_C10H12N4O4 <=> Purine_C5H4N4 + alpha D Ribose 1 phosphate | cytosol | 2.4.2.1 | (MUY_02342) or (MUY_02564) | -
Cytidine:orthophosphate alpha-D-ribosyltransferase | Cytosine_C4H5N3O + alpha D Ribose 1 phosphate => Orthophosphate_HO4P + H+_H + Cytidine_C9H13N3O5 | cytosol | 2.4.2.2 | MUY_04373 | -
dCMP aminohydrolase | H2O_H2O + H+_H + dCMP_C9H13N3O7P => NH3_H4N + dUMP_C9H12N2O8P | cytosol | 3.5.4.12 | MUY_02824 | -
5'-nucleotidase (dUMP) | H2O_H2O + dUMP_C9H12N2O8P => Orthophosphate_HO4P + H+_H + Deoxyuridine_C9H12N2O5 | cytosol | 3.1.3.5 | - | -
Guanine aminohydrolase | H2O_H2O + H+_H + Guanine_C5H5N5O => NH3_H4N + Xanthine_C5H4N4O2 | cytosol | 3.5.4.3 | MUY_01485 | -
XMP:pyrophosphate phosphoribosyltransferase | 5 Phospho alpha D ribose 1 diphosphate + Xanthine_C5H4N4O2 => Pyrophosphate_H2O7P2 + Xanthosine 5' phosphate | cytosol | 2.4.2.8 | (MUY_00074) or (MUY_02413) | -
Xanthosine-5'-phosphate:L-glutamine amido-ligase (AMP-forming) | H2O_H2O + ATP_C10H13N5O13P3 + L Glutamine + Xanthosine 5' phosphate => Pyrophosphate_H2O7P2 + AMP_C10H13N5O7P + L Glutamate + H+_H + GMP_C10H13N5O8P | cytosol | 6.3.5.2 | MUY_00730 | -
Guanosine 5'-monophosphate phosphohydrolase | H2O_H2O + GMP_C10H13N5O8P => Orthophosphate_HO4P + H+_H + Guanosine_C10H13N5O5 | cytosol | 3.1.3.5 | (MUY_00857) or (MUY_00200) | -
rxn04457 | H+_H + 5 Hydroxy 2 oxo 4 ureido 2,5 dihydro 1H imidazole 5 carboxylate => CO2_CO2 + (R)( ) Allantoin | cytosol | - | - | -
rxn04456 | H+_H + 5 Hydroxy 2 oxo 4 ureido 2,5 dihydro 1H imidazole 5 carboxylate => CO2_CO2 + (S)(+) Allantoin | cytosol | 4.1.1.- | - | -
Adenosine_deaminase | Adenosine_C10H13N5O4 + H+_H + H2O_H2O => Inosine_C10H12N4O5 + NH3_H4N | cytosol | 3.5.4.4 | - | -
Inosine_hydrolase | H2O_H2O + Inosine_C10H12N4O5 => Hypoxanthine_C5H4N4O + D Ribose | cytosol | 3.2.2.1 | MUY_00783 | -
Hypoxanthine_dehydrogenase | H2O_H2O + Hypoxanthine_C5H4N4O + NAD+_C21H26N7O14P2 => H+_H + NADH_C21H27N7O14P2 + Xanthine_C5H4N4O2 | cytosol | - | - | -
Trimetaphosphate hydrolase | H2O_H2O + Trimetaphosphate_O9P3 <=> H+_H + Triphosphate_HO10P3 | cytosol | 3.6.1.2 | - | -
ATP amine hydrolysis spontaneous | ATP_C10H13N5O13P3 + H+_H + H2O_H2O => ITP_C10H12N4O14P3 + NH3_H4N | cytosol | - | - | -
ITP:uridine 5'-phosphotransferase | ITP_C10H12N4O14P3 + Uridine_C9H12N2O6 <=> IDP_C10H12N4O11P2 + UMP_C9H12N2O9P | cytosol | 2.7.1.48 | MUY_02998 | -
UTP:uridine 5'-phosphotransferase | UTP_C9H12N2O15P3 + Uridine_C9H12N2O6 <=> UDP_C9H12N2O12P2 + UMP_C9H12N2O9P | cytosol | 2.7.1.48 | MUY_02998 | -
2'-Deoxyuridine 5'-diphosphate:oxidized-thioredoxin | UDP_C9H12N2O12P2 + trdrd_C6H9NO2R2S2 => H2O_H2O + dUDP_C9H12N2O11P2 + trdox_C6H7NO2R2S2 | cytosol | 1.17.4.1 | MUY_01983 and MUY_01984 and MUY_01985 | -
Uridine 3'-monophosphate phosphohydrolase | H2O_H2O + 3' UMP => Orthophosphate_HO4P + H+_H + Uridine_C9H12N2O6 | cytosol | 3.1.3.6 | (MUY_00857) or (MUY_00200) | -
dATP amine hydrolysis spontaneous | dATP_C10H13N5O12P3 + H+_H + H2O_H2O => dITP_C10H12N4O13P3 + NH3_H4N | cytosol | - | - | -
GTP amine hydrolysis spontaneous | GTP_C10H13N5O14P3 + H+_H + H2O_H2O => NH3_H4N + XTP_C10H12N4O15P3 | cytosol | - | - | -
oxamate_transcarbamoylase | Oxalureate_C3H3N2O4 + Orthophosphate_HO4P => Carbamoyl phosphate_CH3NO5P + D Ribose | cytosol | 2.1.3.5 | - | -
dATP:uridine 5'-phosphotransferase | dATP_C10H13N5O12P3 + Uridine_C9H12N2O6 <=> UMP_C9H12N2O9P + dADP_C10H13N5O9P2 | cytosol | 2.7.1.48 | MUY_02998 | -
dTTP:uridine 5'-phosphotransferase | Uridine_C9H12N2O6 + dTTP_C10H14N2O14P3 <=> UMP_C9H12N2O9P + dTDP_C10H14N2O11P2 | cytosol | 2.7.1.48 | MUY_02998 | -
GTP:uridine 5'-phosphotransferase | GTP_C10H13N5O14P3 + Uridine_C9H12N2O6 <=> GDP_C10H13N5O11P2 + UMP_C9H12N2O9P | cytosol | 2.7.1.48 | MUY_02998 | -
uridine kinase GTPUridine | GTP_C10H13N5O14P3 + Uridine_C9H12N2O6 => GDP_C10H13N5O11P2 + H+_H + UMP_C9H12N2O9P | cytosol | 2.7.1.48 | MUY_02998 | -
2',3'-Cyclic UMP 3'-nucleotidohydrolase | H2O_H2O + 2',3' Cyclic UMP => 3' UMP | cytosol | 3.1.4.16 | MUY_00857 | -
ADPribose ribophosphohydrolase | H2O_H2O + ADP ribose => AMP_C10H13N5O7P + D Ribose 5 phosphate | cytosol | 3.6.1.13 | MUY_02578 | -
2'-Deoxycytidine 5'-monophosphate phosphohydrolase | H2O_H2O + dCMP_C9H13N3O7P => Orthophosphate_HO4P + H+_H + Deoxycytidine_C9H13N3O4 | cytosol | 3.1.3.5 | (MUY_00857) or (MUY_00200) | -
2',3'-Cyclic GMP 3'-nucleotidohydrolase | H2O_H2O + 2',3' Cyclic GMP => Guanosine 3' phosphate | cytosol | 3.1.4.16 | MUY_00857 | -
Guanosine 3'-phosphate phosphohydrolase | H2O_H2O + Guanosine 3' phosphate => Orthophosphate_HO4P + H+_H + Guanosine_C10H13N5O5 | cytosol | 3.1.3.6 | (MUY_00857) or (MUY_00200) | -
UDPglucose pyrophosphohydrolase | H2O_H2O + UDP glucose => D Glucose 1 phosphate + UMP_C9H12N2O9P | cytosol | 3.6.1.8 | MUY_03549 | -
5-Phosphoribosylamine:pyrophosphate phosphoribosyltransferase | H2O_H2O + L Glutamine + 5 Phospho alpha D ribose 1 diphosphate => Pyrophosphate_H2O7P2 + L Glutamate + 5 Phosphoribosylamine | cytosol | 2.4.2.14 | MUY_00743 | -
5-Phospho-D-ribosylamine:glycine ligase (ADP-forming) | ATP_C10H13N5O13P3 + Glycine_C2H5NO2 + 5 Phosphoribosylamine => ADP_C10H13N5O10P2 + Orthophosphate_HO4P + H+_H + 5' Phosphoribosylglycinamide | cytosol | 6.3.4.13 | MUY_00747 | -
10-Formyltetrahydrofolate:5'-phosphoribosylglycinamide | 10 Formyltetrahydrofolate + 5' Phosphoribosylglycinamide => H+_H + Tetrahydrofolate_C19H21N7O6 + 5' Phosphoribosyl N formylglycinamide | cytosol | 2.1.2.2 | MUY_00745 | -
Cytidine 3'-phosphate phosphohydrolase | H2O_H2O + 3' CMP => Orthophosphate_HO4P + H+_H + Cytidine_C9H13N3O5 | cytosol | 3.1.3.6 | (MUY_00857) or (MUY_00200) | -
2',3'-Cyclic CMP 3'-nucleotidohydrolase | H2O_H2O + 2',3' Cyclic CMP => 3' CMP | cytosol | 3.1.4.16 | MUY_00857 | -
UDPgalactose pyrophosphohydrolase | H2O_H2O + UDP D galactose => UMP_C9H12N2O9P + alpha D Galactose 1 phosphate | cytosol | 3.6.1.45 | MUY_03549 | -
3'-Adenosine monophosphate phosphohydrolase | H2O_H2O + 3' AMP => Orthophosphate_HO4P + H+_H + Adenosine_C10H13N5O4 | cytosol | 3.1.3.6 | (MUY_00857) or (MUY_00200) | -
UDP-D-glucuronate pyrophosphohydrolase (periplasm) | H2O_H2O + UDP glucuronate => UMP_C9H12N2O9P + D Glucuronate 1 phosphate | cytosol | 3.6.1.45 | MUY_03549 | -
2'-Deoxyguanosine 5'-monophosphate phosphohydrolase | H2O_H2O + dGMP_C10H13N5O7P => Orthophosphate_HO4P + H+_H + Deoxyguanosine_C10H13N5O4 | cytosol | 3.1.3.5 | (MUY_00857) or (MUY_00200) | -
dUTP nucleotidohydrolase | H2O_H2O + dUTP_C9H12N2O14P3 => Pyrophosphate_H2O7P2 + dUMP_C9H12N2O8P | cytosol | 3.6.1.19 | MUY_03122 | -
UDP-N-acetyl-D-galactosamine pyrophosphohydrolase (periplasm) | H2O_H2O + UDP N acetyl D galactosamine => UMP_C9H12N2O9P + N Acetyl D galactosamine 1 phosphate | cytosol | 3.6.1.45 | MUY_03549 | -
Tyramineoxygen oxidoreductase deaminating flavin containing periplasm | H2O_H2O + Oxygen_O2 + Tyramine_C8H12NO => 4 Hydroxyphenylacetaldehyde + H2O2_H2O2 + NH3_H4N | cytosol | 1.4.3.6 | - | -
Thymidylate 5'-phosphohydrolase | H2O_H2O + dTMP_C10H14N2O8P => Orthophosphate_HO4P + H+_H + Thymidine_C10H14N2O5 | cytosol | 3.1.3.5 | (MUY_00857) or (MUY_00200) | -
2'-Deoxyadenosine 5'-monophosphate phosphohydrolase | H2O_H2O + dAMP_C10H13N5O6P => Orthophosphate_HO4P + H+_H + Deoxyadenosine_C10H13N5O3 | cytosol | 3.1.3.5 | (MUY_00857) or (MUY_00200) | -
UDP-N-acetyl-D-glucosamine pyrophosphohydrolase (periplasm) | H2O_H2O + UDP N acetyl D glucosamine => UMP_C9H12N2O9P + N Acetyl D glucosamine 1 phosphate | cytosol | 3.6.1.45 | MUY_03549 | -
UTP:ammonia ligase(ADP-forming) | H2O_H2O + ATP_C10H13N5O13P3 + L Glutamine + UTP_C9H12N2O15P3 => ADP_C10H13N5O10P2 + Orthophosphate_HO4P + L Glutamate + CTP_C9H13N3O14P3 + 2 H+_H | cytosol | 6.3.4.2 | MUY_04100 | -
ribonucleoside-triphosphate reductase | trdrd_C6H9NO2R2S2 + CTP_C9H13N3O14P3 => dCTP_C9H13N3O13P3 + H2O_H2O + trdox_C6H7NO2R2S2 | cytosol | 1.17.4.2 | MUY_03957 | -
2',3'-Cyclic AMP 3'-nucleotidohydrolase | H2O_H2O + 2',3' Cyclic AMP => 3' AMP | cytosol | 3.1.4.16 | MUY_00857 | -
Nicotinate D-ribonucleotide phosphohydrolase | H2O_H2O + Nicotinate D ribonucleotide => Orthophosphate_HO4P + H+_H + Nicotinate D ribonucleoside | cytosol | 3.1.3.5 | (MUY_00857) or (MUY_00200) | -
Nicotinamide ribonucleotide phosphohydrolase | H2O_H2O + Nicotinamide D ribonucleotide => Orthophosphate_HO4P + H+_H + N Ribosylnicotinamide | cytosol | 3.1.3.5 | (MUY_00857) or (MUY_00200) | -
Xanthosine 5'-phosphate phosphohydrolase | H2O_H2O + Xanthosine 5' phosphate => Orthophosphate_HO4P + H+_H + Xanthosine_C10H12N4O6 | cytosol | 3.1.3.5 | (MUY_00857) or (MUY_00200) | -
Inosine 5'-monophosphate phosphohydrolase | H2O_H2O + IMP_C10H12N4O8P => Orthophosphate_HO4P + H+_H + Inosine_C10H12N4O5 | cytosol | 3.1.3.5 | (MUY_00857) or (MUY_00200) | -
insosine_kinase | ATP_C10H13N5O13P3 + Inosine_C10H12N4O5 => ADP_C10H13N5O10P2 + H+_H + IMP_C10H12N4O8P | cytosol | 2.7.1.73 | - | -
L_arginine iminohydrolase | P1,P4_bis(5'_adenosyl) tetraphosphate_C20H28N10O19P4 + H2O_H2O => 2 ADP_C10H13N5O10P2 + 2 H+_H | cytosol | 3.6.1.41 | MUY_01321 | -
ATP phosphohydrolase (protein-secreting) | H2O_H2O + ATP_C10H13N5O13P3 => ADP_C10H13N5O10P2 + Orthophosphate_HO4P + H+_H | cytosol | 3.6.1.3 | - | -
xanthine_dehydrogenase | H2O_H2O + NAD+_C21H26N7O14P2 + Xanthine_C5H4N4O2 => H+_H + NADH_C21H27N7O14P2 + Urate_C5H4N4O3 | cytosol | 1.1.1.204 | - | -
3 5 cyclic nucleotide phosphodiesterase | 3',5' Cyclic AMP + H2O_H2O => AMP_C10H13N5O7P + H+_H | cytosol | 3.1.4.17 | - | -
guanosine:orthophosphate ribosyltransferase | Guanine_C5H5N5O + alpha D Ribose 1 phosphate => Orthophosphate_HO4P + H+_H + Guanosine_C10H13N5O5 | cytosol | 2.4.2.1 | (MUY_02564) or (MUY_02342) | -
ribonucleoside-triphosphate reductase | trdrd_C6H9NO2R2S2 + GTP_C10H13N5O14P3 => dGTP_C10H13N5O13P3 + H2O_H2O + trdox_C6H7NO2R2S2 | cytosol | 1.17.4.2 | MUY_03957 | -
ribonucleoside-triphosphate reductase | trdrd_C6H9NO2R2S2 + ATP_C10H13N5O13P3 => dATP_C10H13N5O12P3 + H2O_H2O + trdox_C6H7NO2R2S2 | cytosol | 1.17.4.2 | MUY_03957 | -
ribonucleoside-triphosphate reductase | trdrd_C6H9NO2R2S2 + UTP_C9H12N2O15P3 => dUTP_C9H12N2O14P3 + H2O_H2O + trdox_C6H7NO2R2S2 | cytosol | 1.17.4.2 | MUY_03957 | -
UMP:pyrophosphate phosphoribosyltransferase | Uracil_C4H4N2O2 + 5 Phospho alpha D ribose 1 diphosphate => Pyrophosphate_H2O7P2 + UMP_C9H12N2O9P | cytosol | 2.4.2.9 | (MUY_01776) or (MUY_04069) | -
UDPglucose 4,6-hydro-lyase | UDP glucose => H2O_H2O + UDP 4 dehydro 6 deoxy D glucose | cytosol | 4.2.1.76 | MUY_02250 | -
GMP:pyrophosphate phosphoribosyltransferase | 5 Phospho alpha D ribose 1 diphosphate + Guanine_C5H5N5O => Pyrophosphate_H2O7P2 + GMP_C10H13N5O8P | cytosol | 2.4.2.7 | MUY_00074 | -
ATP pyrophosphate-lyase (cyclizing) | ATP_C10H13N5O13P3 => Pyrophosphate_H2O7P2 + 3',5' Cyclic AMP | cytosol | 4.6.1.1 | MUY_01316 | -

Genes: MUY_02998, MUY_00740, MUY_00741, MUY_00742, MUY_00857, MUY_00200, MUY_00033, MUY_02564, MUY_02342, MUY_02578, MUY_02497, MUY_00019, MUY_00020, MUY_02478, MUY_00730, MUY_00736, MUY_00737, MUY_00738, MUY_02250, MUY_02794, MUY_03549, MUY_01983, MUY_01984, MUY_01985, MUY_01174, MUY_03557, MUY_00743, MUY_00010, MUY_04089, MUY_01672, MUY_00754, MUY_01799, MUY_01257, MUY_01785, MUY_00143, MUY_00746, MUY_00074, MUY_03025, MUY_04373, MUY_02824, MUY_04474, MUY_01316, MUY_01318, MUY_03024, MUY_01883, MUY_03122, MUY_00745, MUY_01485, MUY_01319, MUY_04122, MUY_03847, MUY_03515, MUY_03862, MUY_04100, MUY_00747, MUY_01776, MUY_04069, MUY_00739, MUY_02413, MUY_01321, MUY_03957, MUY_00783, MUY_02308